Pyruvate metabolism in an organism or community that the file does not name
Subsystem of TgondiiRH (maureencarey/paradigm), a genome-scale metabolic model of an organism or community that the file does not name. It holds 5 reactions.
The model file names no subsystems; reactions are grouped by the subsystem or pathway that their identifiers have in BiGG, VMH, KEGG or MetaCyc, so a group may be only a fragment of its pathway.

- Acetate + CoA + H+ -> Acetyl-CoA + H2O in the cytoplasm. Acetyl-CoA hydrolase (EC 3.1.2.1), no gene assigned. Rhea 20292, 20291; KEGG R00227; MetaNetX MNXR95363.
- Acetyl-CoA + ATP + Bicarbonate -> ADP + Malonyl CoA C24H33N7O19P3S + Phosphate in the cytoplasm. Acetyl-CoA carboxylase (EC 6.4.1.2), no gene assigned. Rhea 11310, 11311; KEGG R00742; MetaNetX MNXR95219.
- Acetate + Succinyl-CoA -> Acetyl-CoA + Succinate in the cytoplasm. Succinyl-CoA:acetate CoA transferase (EC 2.8.3.18), no gene assigned. Rhea 35714, 35712; KEGG R10343; MetaNetX MNXR104636.
- Glyceraldehyde 3-phosphate -> Methylglyoxal + Phosphate in the cytoplasm. Methyglyoxylate synthase 2 (from g3p), no gene assigned. MetaNetX MNXR101552.
- D-Lactate + NAD+ -> H+ + NADH + Pyruvate in the cytoplasm. D-lactate dehydrogenase (EC 1.1.1.28), no gene assigned. Rhea 16369, 16370; KEGG R00704; MetaNetX MNXR101037.